One subsystem of iPB890 (Fxe/biomodels), a genome-scale metabolic model of an organism or community that the file does not name: 10 reactions and 12 genes.

reaction | equation | compartment | EC | gene rule | PMID
phosphoglucomutase | D-Glucose 1-phosphate <=> D-Glucose 6-phosphate | cytoplasm | 4.2.1.1 | PST0470 or PST4152 | -
2'-Deoxyadenosine 5'-monophosphate phosphohydrolase | dAMP + H2O => Orthophosphate + Deoxyadenosine | cytoplasm | 3.1.3.7 | PST1568 or PST4140 | -
Hydorogen-peroxide:hydrogen-peroxide oxidoreductase | 2 H2O2 => 2 H2O + Oxygen | cytoplasm | 1.11.1.6 | PST0811 or PST3568 or PST0039 or PST1629 | -
Cyanide sulfurtransferase | Cyanide + Thiosulfate => Sulfite + H+ + Thiocyanate | cytoplasm | 2.8.1.1 | PST3799 or PST1362 or PST0723 | -
Protein synthesis  (ECO) | 250 L-Glutamyl-tRNA(Glu) + 54 L-Tryptophanyl-tRNA(Trp) + 428 L-Leucyl-tRNA(Leu) + 10162 H2O + 213 L-Isoleucyl-tRNA(Ile) + 245 L-Aspartyl-tRNA(Asp) + 145 L-Histidyl-tRNA(His) + 420 L-Valyl-tRNA(Val) + 14 N-formyl-L-Methionyl-tRNA (fMet) + 199 L-Phenylalanyl-tRNA(Phe) + 121 L-Arginyl-tRNA(Arg) + 250 L-Asparaginyl-tRNA(Asn) + 250 L-Glutaminyl-tRNA(Gln) + 1370 L-Alanyl-tRNA(Ala) + 496 Glycyl-tRNA(Gly) + 102 L-Methionyl-tRNA (Met) + 431 L-Lysyl-tRNA (Lys) + 436 L-Threonyl-tRNA(Thr) + 541 L-Prolyl-tRNA(Pro) + 138 L-Tyrosyl-tRNA(Tyr) + 290 L-Seryl-tRNA(Ser) + 87 L-Cysteinyl-tRNA(Cys) + 10162 GTP => 121 tRNA(Arg) + 10162 GDP + 145 tRNA(His) + 102 tRNA(Met) + 420 tRNA(Val) + 431 tRNA(Lys) + 541 tRNA(Pro) + 1370 tRNA(Ala) + 14 tRNA (fMet) + 290 tRNA(Ser) + 250 tRNA(Asn) + 213 tRNA(Ile) + 428 tRNA(Leu) + 496 tRNA(Gly) + 10162 Orthophosphate + 138 tRNA(Tyr) + 14 Formate + 199 tRNA(Phe) + 436 tRNA(Thr) + 250 tRNA (Gln) + 15243 H+ + 87 tRNA(Cys) + 54 tRNA(Trp) + 250 tRNA (Glu) + 245 tRNA(Asp) + Protein (ECO) | cytoplasm | - | - | -
Biomass ipb-recon | 10 FAD [cytoplasm] + 3 Succinyl-CoA [cytoplasm] + 50000 5-Methyltetrahydrofolate [cytoplasm] + 25400 dCTP [cytoplasm] + 24700 dATP [cytoplasm] + 35000 Putrescine [cytoplasm] + 50 Acetyl-CoA [cytoplasm] + 126000 CTP [cytoplasm] + 43 phosphatidylserine (PSA) [cytoplasm] + 136000 UTP [cytoplasm] + 24700 dTTP [cytoplasm] + 386 phosphatidylglycerol (PSA) [cytoplasm] + 3000 UDPglucose [cytoplasm] + Heme [cytoplasm] + 154000 Glycogen [cytoplasm] + 25400 dGTP [cytoplasm] + 400 NADPH [cytoplasm] + 104 cardiolipin PSA [cytoplasm] + 130 NADP+ [cytoplasm] + 1000 AMP [cytoplasm] + 450 H+ [cytoplasm] + 171000 ATP [cytoplasm] + 1596 phosphatidylethanolamine PSA [cytoplasm] + 6 CoA [cytoplasm] + 8900 Spermidine [cytoplasm] + 2150 NAD+ [cytoplasm] + 203000 GTP [cytoplasm] + 50 NADH [cytoplasm] + 1000 Protein (ECO) [cytoplasm] + 27600 Peptidoglycan subunit of Escherichia coli [cytoplasm] + 8669 Pseudomonas stutzeri LPS - common antigen [extracellular] => 730200 Pyrophosphate [cytoplasm] + 2000 Orthophosphate [cytoplasm] + 1000000 biomass [cytoplasm] | several | - | - | -
GAM psa-recon | 1050000 H2O [cytoplasm] + 1050000 ATP [cytoplasm] + 10000 biomass [cytoplasm] => 1050000 ADP [cytoplasm] + 1050000 Orthophosphate [cytoplasm] + 1050000 H+ [cytoplasm] + 10000 biomass [extracellular] | several | - | - | -
Biomass anaerobic | 10 FAD [cytoplasm] + 3 Succinyl-CoA [cytoplasm] + 50000 5-Methyltetrahydrofolate [cytoplasm] + 25400 dCTP [cytoplasm] + 24700 dATP [cytoplasm] + 35000 Putrescine [cytoplasm] + 50 Acetyl-CoA [cytoplasm] + 126000 CTP [cytoplasm] + 43 phosphatidylserine (PSA) [cytoplasm] + 136000 UTP [cytoplasm] + 24700 dTTP [cytoplasm] + 386 phosphatidylglycerol (PSA) [cytoplasm] + 3000 UDPglucose [cytoplasm] + 154000 Glycogen [cytoplasm] + 25400 dGTP [cytoplasm] + 400 NADPH [cytoplasm] + 104 cardiolipin PSA [cytoplasm] + 130 NADP+ [cytoplasm] + 1000 AMP [cytoplasm] + 450 H+ [cytoplasm] + 171000 ATP [cytoplasm] + 1596 phosphatidylethanolamine PSA [cytoplasm] + 6 CoA [cytoplasm] + 8900 Spermidine [cytoplasm] + 2150 NAD+ [cytoplasm] + 203000 GTP [cytoplasm] + 50 NADH [cytoplasm] + 1000 Protein (ECO) [cytoplasm] + 27600 Peptidoglycan subunit of Escherichia coli [cytoplasm] + 8669 Pseudomonas stutzeri LPS - common antigen [extracellular] => 730200 Pyrophosphate [cytoplasm] + 2000 Orthophosphate [cytoplasm] + 1000000 biomass [cytoplasm] | several | - | - | - Closed in the default model.
PPTGS | Undecaprenyl-diphospho-N-acetylmuramoyl-(N-acetylglucosamine)-L-alanyl-D-glutamyl-meso-2,6-diaminopimeloyl-D-alanyl-D-alanine => Undecaprenyl diphosphate + H+ + Peptidoglycan subunit of Escherichia coli | cytoplasm | - | - | -
Pyrophosphate phosphohydrolase | Pyrophosphate + H2O => 2 Orthophosphate + H+ | cytoplasm | 3.6.1.1 | PST3686 | -

Genes: PST0470, PST4152, PST1568, PST4140, PST0811, PST3568, PST0039, PST1629, PST3799, PST1362, PST0723, PST3686

Subsystem: Not assigned